1496.5999.PATRIC.KEGGprot.bhi (csbl/cdifficile_diet_interactions): beta-Alanine metabolism
Organism: an organism or community that the file does not name
4 reactions and 4 genes.
The model file names no subsystems; reactions are grouped by the subsystem or pathway that their identifiers have in BiGG, VMH, KEGG or MetaCyc, so a group may be only a fragment of its pathway.
Gene identifiers with a prefix, such as cdf:CD630_22060, appear to be sequence matches in KEGG and can belong to other species.

reaction | equation | compartment | EC | gene rule | PMID
3-aminopropanal:NAD+ oxidoreductase | 3-Aminopropanal + H2O + NAD ⇌ beta-Alanine + NADH + 2 H+ | cytosol | 1.2.1.-, 1.2.1.19, 1.2.1.3 | cdf:CD630_22060 | -
3-Aminopropanoate:2-oxoglutarate aminotransferase | 2-Oxoglutarate + beta-Alanine ⇌ 3-Oxopropanoate + L-Glutamate | cytosol | 2.6.1.19, 2.6.1.55 | cdf:CD630_21580 | -
Pantoate:Beta-Alanine Ligase (Amp-Forming) | ATP + beta-Alanine + Pantoate → PPi + AMP + 2 H+ + PAN | cytosol | 6.3.2.1 | cdf:CD630_15120 | -
Propanoyl-Coa:(Acceptor) 2,3-Oxidoreductase | Acrylyl-CoA + FADH2 → FAD + Propionyl-CoA | cytosol | 1.3.99.3 | psyt:DSAG12_01122 | -